Path2Models BMID000000142681: Dioxin degradation
Organism: Escherichia coli (strain ATCC 33849 / DSM 4235 / NCIB 12045 / K12 / DH1)
9 reactions and 17 genes.
The model assigns no subsystems; reactions are grouped by the KEGG pathway of their KEGG reaction, so a group may be only a fragment of its pathway. Arrows are two-way because the pipeline did not curate directions.

1. acetaldehyde:NAD+ oxidoreductase (CoA-acetylating) (MNXR353_i), EC 1.2.1.10
   H(+) + NADH(2-) + acetyl-CoA(4-) <=> CoA + acetaldehyde + NAD(+)  (intracellular)
   Genes: ECDH1ME8569_0338 or ECDH1ME8569_1179 or ECDH1ME8569_2380 or MetaCyc_GJMW_121_MONOMER or MetaCyc_GJMW_1244_MONOMER or MetaCyc_GJMW_2168_MONOMER or MetaCyc_GJMW_2277_MONOMER or MetaCyc_GJMW_2393_MONOMER or MetaCyc_GJMW_3323_MONOMER
   KEGG R00228

2. 4-hydroxy-2-oxopentanoate pyruvate-lyase (acetaldehyde-forming) (MNXR2997_i), EC 4.1.3.39
   pyruvate + acetaldehyde <=> 4-hydroxy-2-oxopentanoate  (intracellular)
   Genes: ECDH1ME8569_0339 or MetaCyc_GJMW_3322_MONOMER
   KEGG R00750

3. R02601 (MNXR3976_i), EC 4.2.1.-, 4.2.1.80
   H2O + 2-Hydroxy-2,4-pentadienoate <=> 4-hydroxy-2-oxopentanoate  (intracellular)
   Genes: ECDH1ME8569_0337 or MetaCyc_GJMW_3324_MONOMER
   KEGG R02601

4. biphenyl,NADH2:oxygen oxidoreductase (2,3-hydroxylating) (MNXR6788_i), EC 1.14.12.18
   H(+) + NADH(2-) + biphenyl + dioxygen <=> (1S,2R)-3-phenylcyclohexa-3,5-diene-1,2-diol + NAD(+)  (intracellular)
   Genes: ECDH1ME8569_2467 or ECDH1ME8569_2469
   KEGG R05263

5. biphenyl,NADH:oxygen oxidoreductase (2,3-hydroxylating) (MNXR15995_i), EC 1.14.12.18
   H(+) + biphenyl + dioxygen + NADPH <=> (1S,2R)-3-phenylcyclohexa-3,5-diene-1,2-diol + NADP(+)  (intracellular)
   Genes: ECDH1ME8569_2467 or ECDH1ME8569_2469
   KEGG R05264

6. R05262 (MNXR15994_i), EC 1.14.12.18
   H(+) + dioxygen + NADPH + 4-chlorobiphenyl <=> NADP(+) + (1S,2R)-3-(4-chlorophenyl)cyclohexa-3,5-diene-1,2-diol  (intracellular)
   Genes: ECDH1ME8569_2467 or ECDH1ME8569_2469
   KEGG R05262

7. biphenyl,NADH:oxygen oxidoreductase (2,3-hydroxylating) (MNXR15993_i), EC 1.14.12.18
   H(+) + NADH(2-) + dioxygen + 4-chlorobiphenyl <=> (1S,2R)-3-(4-chlorophenyl)cyclohexa-3,5-diene-1,2-diol + NAD(+)  (intracellular)
   Genes: ECDH1ME8569_2467 or ECDH1ME8569_2469
   KEGG R05261

8. R03966 (MNXR59574_i), EC 5.3.2.-, 5.3.2.6
   (3E)-2-oxohex-3-enedioate <=> (3E)-2-oxohex-3-enedioate  (intracellular)
   Genes: ECDH1ME8569_1404 or MetaCyc_GJMW_2233_MONOMER
   KEGG R03966

9. 4-Oxalocrotonate carboxy-lyase (MNXR59375_i), EC 4.1.1.77
   H(+) + (3E)-2-oxohex-3-enedioate <=> CO(2) + 2-Hydroxy-2,4-pentadienoate  (intracellular)
   Genes: MetaCyc_GJMW_3324_MONOMER
   KEGG R02602

Genes: ECDH1ME8569_0339, MetaCyc_GJMW_3322_MONOMER, ECDH1ME8569_0337, MetaCyc_GJMW_3324_MONOMER, ECDH1ME8569_1404, MetaCyc_GJMW_2233_MONOMER, ECDH1ME8569_0338, ECDH1ME8569_1179, ECDH1ME8569_2380, MetaCyc_GJMW_121_MONOMER, MetaCyc_GJMW_1244_MONOMER, MetaCyc_GJMW_2168_MONOMER, MetaCyc_GJMW_2277_MONOMER, MetaCyc_GJMW_2393_MONOMER, MetaCyc_GJMW_3323_MONOMER, ECDH1ME8569_2467, ECDH1ME8569_2469